One subsystem of AGORA2 Salmonella enterica subsp enterica serovar Enteritidis str 642044 8 1, a genome-scale metabolic model of Salmonella enterica subsp enterica serovar Enteritidis str 642044 8 1, version 2.01: 23 reactions and 36 genes.

1. 3, 4-Dihydroxyphenylethyleneglycol:NAD+ Oxidoreductase, EC 1.1.1.1
   3,4-Dihydroxymandelaldehyde + H+ + NADH <=> 3,4-Dihydroxyphenylethyleneglycol + NAD+  (cytosol)
   Genes: WP_000645184.1 or WP_000864924.1 or SEEE4441_RS34305 or SEEE4441_RS31420 or WP_000152558.1 or SEEE4441_RS34860

2. 3-Hydroxyphenylacetate,NADH:oxygen oxidoreductase (3-hydroxylating), EC 1.14.13.3
   3-Hydroxyphenylacetate + H+ + NADH + O2 => (3,4-dihydroxyphenyl)acetate + H2O + NAD+  (cytosol)
   Genes: SEEE4441_RS36435

3. 3,4-dihydroxyphenylacetate 2,3-dioxygenase, EC 1.13.11.15
   (3,4-dihydroxyphenyl)acetate + O2 => 5-Carboxymethyl-2-hydroxymuconate semialdehyde + H+  (cytosol)
   Genes: (WP_000516978.1 or SEEE4441_RS36415) or (WP_000516978.1 or SEEE4441_RS36415)

4. 4 carboxy 2 hydroxymuconate 6 semialdehyde dehydrogenase, EC 1.1.1.312
   5-Carboxymethyl-2-hydroxymuconate semialdehyde + H2O + NAD+ => 5-Carboxymethyl-2-hydroxymuconate + 2 H+ + NADH  (cytosol)
   Genes: WP_000723529.1 or SEEE4441_RS36420

5. 5 carboxymethyl 2 hydroxymuconate delta isomerase, EC 5.3.3.10
   5-Carboxymethyl-2-hydroxymuconate <=> 5-Carboxy-2-oxohept-3-enedioate  (cytosol)
   Genes: SEEE4441_RS36410

6. 5 carboxy 2 oxohept 3 enedioate decarboxylation, EC 4.1.1.68
   5-Carboxy-2-oxohept-3-enedioate + H+ => 2-Hydroxyhepta-2-4-dienedioate + CO2  (cytosol)
   Genes: SEEE4441_RS36425

7. 2-hydroxyhepta-2,4-diene-1,7-dioate isomerase, EC 4.1.1.68
   2-Hydroxyhepta-2-4-dienedioate <=> 2-Oxohept-3-ene-1,7-dioate  (cytosol)
   Genes: WP_000679210.1 or SEEE4441_RS36425

8. 2-oxo-hept-3-ene-1,7-dioate hydratase, EC 4.2.1.-
   2-Oxohept-3-ene-1,7-dioate + H2O => 2,4-Dihydroxyhept-2-enedioate  (cytosol)
   Genes: WP_000884796.1 or SEEE4441_RS36405

9. 2,4-dihydroxyhept-2-ene-1,7-dioic acid aldolase, EC 4.1.2.52
   2,4-Dihydroxyhept-2-enedioate => Pyruvate + Succinic semialdehyde  (cytosol)
   Genes: SEEE4441_RS36400

10. 4- (2-Aminoethyl)-1, 2-Benzenediol:Oxygen Oxidoreductase (Deaminating) (Flavin-Containing), EC 1.4.3.21, 1.4.3.4, 1.4.9.2, 1.4.99.4
   Dopamine + H2O + O2 => 3,4-Dihydroxyphenylacetaldehyde + Hydrogen peroxide + Ammonium  (cytosol)
   Genes: WP_001094307.1

11. Gentisate:oxygen 1,2-oxidoreductase (decyclizing)
   2,5-dihydroxybenzoate + O2 <=> H+ + Maleylpyruvate  (cytosol)
   Genes: WP_000273022.1 or SEEE4441_RS38395

12. 3-Maleylpyruvate cis-trans-isomerase
   Maleylpyruvate <=> 3-Fumarylpyruvate  (cytosol)
   Genes: WP_000861341.1 or WP_000969434.1

13. Arogenate dehydrogenase (NAD+), EC 1.3.1.43
   L-Arogenate + NAD+ <=> CO2 + NADH + L-tyrosine  (cytosol)
   Genes: 984231.3.2697_10_23.peg

14. 2-iminoacetate synthase
   S-Adenosyl-L-methionine + NADPH + L-tyrosine <=> 5-Deoxyadenosine + H+ + Iminoglycine + L-methionine + NADP+ + p-Cresol  (cytosol)
   Genes: 984231.3.3716.peg

15. Tyrosine Transaminase, EC 2.6.1.1, 2.6.1.5, 2.6.1.57, 2.6.1.9
   2-Oxoglutarate + L-tyrosine <=> 3-(4-hydroxyphenyl)pyruvate + L-glutamate  (cytosol)
   Genes: 984231.3.1434_21.peg or 984231.3.1886_20.peg or 984231.3.241_21.peg or 984231.3.3743_21.peg or 984231.3.3968_21.peg or 984231.3.4376_16.peg or 984231.3.74_21.peg or 984231.3.984_21.peg

16. 4-Hydroxyphenylpyruvate:oxygen oxidoreductase (decarboxylating)
   2 3-(4-hydroxyphenyl)pyruvate + O2 => 2 4-hydroxyphenylacetate + 2 CO2  (cytosol)
   Genes: WP_000815308.1

17. 4-hydroxyphenylacetate,nadh[c]:oxygen oxidoreductase (3-hydroxylating), EC 1.14.13.3
   4-hydroxyphenylacetate + H+ + NADH + O2 => (3,4-dihydroxyphenyl)acetate + H2O + NAD+  (cytosol)
   Genes: SEEE4441_RS36435

18. Methylamine Oxidase, EC 1.4.3.6
   H2O + methylammonium + O2 => formaldehyde + Hydrogen peroxide + Ammonium  (cytosol)
   Genes: WP_001094307.1

19. prephenate dehydrogenase, EC 1.3.1.12
   NAD+ + Prephenate => 3-(4-hydroxyphenyl)pyruvate + CO2 + NADH  (cytosol)
   Genes: 984231.3.2697_10_23.peg

20. PrephenateNADP+ oxidoreductase(decarboxylating), EC 1.3.1.13
   NADP+ + Prephenate => 3-(4-hydroxyphenyl)pyruvate + CO2 + NADPH  (cytosol)
   Genes: SEEE4441_RS32740

21. ATP:[protein]-L-tyrosine O-phosphotransferase (receptor-type)
   ATP + H+ + Protein tyrosine <=> Protein Tyrosine Phosphate + ADP  (cytosol)
   Genes: WP_001145332.1

22. Catechol O-Methyltransferase, EC 2.1.1.6
   S-Adenosyl-L-methionine + Tyramine => N-methyltyraminium + S-Adenosyl-L-homocysteine + H+  (cytosol)
   Genes: SEEE4441_RS39120

23. Tyramine:Oxygen Oxidoreductase (Deaminating) (Flavin-Containing) (Cytosol), EC 1.4.3.21, 1.4.3.4, 1.4.9.2, 1.4.99.4
   H2O + O2 + Tyramine => (4-hydroxyphenyl)acetaldehyde + Hydrogen peroxide + Ammonium  (cytosol)
   Genes: WP_001094307.1

Genes: 984231.3.3716.peg, WP_000645184.1, WP_000864924.1, SEEE4441_RS34305, SEEE4441_RS31420, WP_000152558.1, SEEE4441_RS34860, WP_000815308.1, SEEE4441_RS36435, WP_001094307.1, WP_000723529.1, SEEE4441_RS36420, SEEE4441_RS36425, SEEE4441_RS36410, SEEE4441_RS36400, WP_000516978.1, SEEE4441_RS36415, WP_000273022.1, SEEE4441_RS38395, WP_000679210.1, 984231.3.2697_10_23.peg, WP_000861341.1, WP_000969434.1, WP_000884796.1, SEEE4441_RS36405, SEEE4441_RS32740, WP_001145332.1, SEEE4441_RS39120, 984231.3.1434_21.peg, 984231.3.1886_20.peg, 984231.3.241_21.peg, 984231.3.3743_21.peg, 984231.3.3968_21.peg, 984231.3.4376_16.peg, 984231.3.74_21.peg, 984231.3.984_21.peg

Subsystem: Tyrosine metabolism